Cardiolipin Biosynthesis CL(i-12:0/i-12:0/i-22:0/i-16:0) (SMP0051360, PW052268)

Organism: Homo sapiens
Category: Metabolite Pathway / Disease

Description
Cardiolipin (CL) is an important component of the inner mitochondrial membrane where it constitutes about 20% of the total lipid composition. It is essential for the optimal function of numerous enzymes that are involved in mitochondrial energy metabolism. (Wikipedia) Cardiolipin biosynthesis occurs mainly in the mitochondria, but there also exists an alternative synthesis route for CDP-diacylglycerol that takes place in the endoplasmic reticulum. This second route may supplement this pathway. All membrane-localized enzymes are coloured dark green in the image. First, dihydroxyacetone phosphate (or glycerone phosphate) from glycolysis is used by the cytosolic enzyme glycerol-3-phosphate dehydrogenase [NAD(+)] to synthesize sn-glycerol 3-phosphate. Second, the mitochondrial outer membrane enzyme glycerol-3-phosphate acyltransferase esterifies an acyl-group to the sn-1 position of sn-glycerol 3-phosphate to form 1-acyl-sn-glycerol 3-phosphate (lysophosphatidic acid or LPA). Third, the enzyme 1-acyl-sn-glycerol-3-phosphate acyltransferase converts LPA into phosphatidic acid (PA or 1,2-diacyl-sn-glycerol 3-phosphate) by esterifying an acyl-group to the sn-2 position of the glycerol backbone. PA is then transferred to the inner mitochondrial membrane to continue cardiolipin synthesis. Fourth, magnesium-dependent phosphatidate cytidylyltransferase catalyzes the conversion of PA into CDP-diacylglycerol. Fifth, CDP-diacylglycerol--glycerol-3-phosphate 3-phosphatidyltransferase synthesizes phosphatidylglycerophosphate (PGP). Sixth, phosphatidylglycerophosphatase and protein-tyrosine phosphatase dephosphorylates PGP to form phosphatidylglycerol (PG). Last, cardiolipin synthase catalyzes the synthesis of cardiolipin by transferring a phosphatidyl group from a second CDP-diacylglycerol to PG. It requires a divalent metal cation cofactor. Newly synthesized cardiolipins undergo remodeling, a process carried out by the enzyme tafazzin. A mutated tafazzin gene disrupts this post-synthetic remodeling and causes Barth syndrome (BTHS), an X-linked human disease (PMID: 16973164). BTHS patients seem to lack acyl specificity and consequently, many potential cardiolipin species can exist (PMID: 16226238).

Reactions and transport
1. NADH + Dihydroxyacetone phosphate + Hydrogen Ion => NAD + Glycerol 3-phosphate; enzyme: Glycerol-3-phosphate dehydrogenase [NAD(+)], cytoplasmic (GPD1)
2. Isododecanoyl-CoA + Glycerol 3-phosphate => Coenzyme A + LPA(i-12:0/0:0); enzyme: Glycerol-3-phosphate acyltransferase 1, mitochondrial (GPAM)
3. LPA(i-12:0/0:0) + Isododecanoyl-CoA => Coenzyme A + PA(i-12:0/i-12:0); enzyme: 1-acyl-sn-glycerol-3-phosphate acyltransferase epsilon (AGPAT5)
4. PA(i-12:0/i-12:0) + Cytidine triphosphate => Pyrophosphate + CDP-DG(i-12:0/i-12:0); enzyme: Phosphatidate cytidylyltransferase 2 (CDS2); EC 2.7.7.41
5. CDP-DG(i-12:0/i-12:0) + Glycerol 3-phosphate => Cytidine monophosphate + PGP(i-12:0/i-12:0); enzyme: CDP-diacylglycerol--glycerol-3-phosphate 3-phosphatidyltransferase, mitochondrial (PGS1); EC 2.7.8.5
6. Water + PGP(i-12:0/i-12:0) => PG(i-12:0/i-12:0) + Phosphate; enzyme: Phosphatidylglycerophosphatase and protein-tyrosine phosphatase 1 (PTPMT1)
7. PG(i-12:0/i-12:0) + CDP-DG(i-22:0/i-16:0) => Cytidine monophosphate + CL(i-12:0/i-12:0/i-22:0/i-16:0); enzyme: Cardiolipin synthase (CRLS1)

Linked pathways
Glycolysis via Dihydroxyacetone phosphate

Proteins
Phosphatidate cytidylyltransferase 2 (CDS2, O95674); Cardiolipin synthase (CRLS1, Q9UJA2); CDP-diacylglycerol--glycerol-3-phosphate 3-phosphatidyltransferase, mitochondrial (PGS1, Q32NB8); Glycerol-3-phosphate acyltransferase 1, mitochondrial (GPAM, Q9HCL2); Glycerol-3-phosphate dehydrogenase [NAD(+)], cytoplasmic (GPD1, P21695); Phosphatidylglycerophosphatase and protein-tyrosine phosphatase 1 (PTPMT1, Q8WUK0); 1-acyl-sn-glycerol-3-phosphate acyltransferase epsilon (AGPAT5, Q9NUQ2)

Metabolites
CDP-DG(i-12:0/i-12:0); CDP-DG(i-22:0/i-16:0); CL(i-12:0/i-12:0/i-22:0/i-16:0); Coenzyme A; Cytidine monophosphate; Cytidine triphosphate; Dihydroxyacetone phosphate; Glycerol 3-phosphate; Hydrogen Ion; Isododecanoyl-CoA; LPA(i-12:0/0:0); NAD; NADH; PA(i-12:0/i-12:0); PG(i-12:0/i-12:0); PGP(i-12:0/i-12:0); Phosphate; Pyrophosphate; Water

References
PMID 16678169, PMID 21173190, PMID 22409430, PMID 18238778, PMID 16460752, PMID 24549054, PMID 7772607, PMID 14702039, PMID 17974005